Biosynthesis of secondary metabolites - Xylanimonas cellulosilytica (part 2 of 2)
KEGG pathway xce01110
Organism: Xylanimonas cellulosilytica (Prokaryotes > Bacteria > Actinomycetota > Xylanimonas)
The steps and any description are KEGG's general ones. This genome's genes are matched to them by orthology.

[Further reactions]
- Malonyl-CoA <=> Dodecanoyl-[acyl-carrier protein]. Malonyl-CoA + Acetyl-CoA <=> Dodecanoyl-[acyl-carrier protein] (R11671). Catalysed by 3-oxoacyl-[acyl-carrier protein] reductase: Xcel_3114; [acyl-carrier-protein] S-malonyltransferase: Xcel_2135.
- Phosphoenolpyruvate + Glycerone <=> Pyruvate + Glycerone phosphate (R01012, EC 2.7.1.121). Catalysed by phosphoenolpyruvate---glycerone phosphotransferase subunit DhaK: Xcel_0081, Xcel_1154.
- Pyruvate <=> Phosphoenolpyruvate. ATP + Pyruvate + H2O <=> AMP + Phosphoenolpyruvate + Orthophosphate (R00199, EC 2.7.9.2). Catalysed by pyruvate, water dikinase: Xcel_2432.
- Pyruvate <=> Phosphoenolpyruvate. ATP + Pyruvate <=> ADP + Phosphoenolpyruvate (R00200, EC 2.7.1.40). Catalysed by pyruvate kinase: Xcel_1505.
- Pyruvate <=> Acetyl-CoA. Pyruvate + CoA + NAD+ <=> Acetyl-CoA + CO2 + NADH + H+ (R00209, EC 1.2.1.104). Catalysed by pyruvate dehydrogenase E1 component: Xcel_2132; dihydrolipoyl dehydrogenase: Xcel_2352; pyruvate dehydrogenase E2 component (dihydrolipoyllysine-residue acetyltransferase): Xcel_2030.
- Oxaloacetate <=> Phosphoenolpyruvate. GTP + Oxaloacetate <=> GDP + Phosphoenolpyruvate + CO2 (R00431, EC 4.1.1.32). Catalysed by phosphoenolpyruvate carboxykinase (GTP): Xcel_0386.
- Oxaloacetate <=> Phosphoenolpyruvate. ITP + Oxaloacetate <=> IDP + Phosphoenolpyruvate + CO2 (R00726, EC 4.1.1.32). Catalysed by phosphoenolpyruvate carboxykinase (GTP): Xcel_0386.
- Sinapyl alcohol <=> Syringyl lignin (R03919, EC 1.11.1.21). Catalysed by catalase-peroxidase: Xcel_3312.
- Dopamine <=> 3,4-Dihydroxyphenylacetaldehyde. Dopamine + H2O + Oxygen <=> 3,4-Dihydroxyphenylacetaldehyde + Ammonia + Hydrogen peroxide (R04300, EC 1.4.3.21, 1.4.3.4). Catalysed by monoamine oxidase: Xcel_0068; primary-amine oxidase: Xcel_3066.
- L-Tyrosine <=> 3-(4-Hydroxyphenyl)pyruvate. L-Tyrosine + 2-Oxoglutarate <=> 3-(4-Hydroxyphenyl)pyruvate + L-Glutamate (R00734, EC 2.6.1.9). Catalysed by histidinol-phosphate aminotransferase: Xcel_1307, Xcel_3224.
- Coniferyl alcohol <=> Guaiacyl lignin (R02596, EC 1.11.1.21). Catalysed by catalase-peroxidase: Xcel_3312.
- 4-Coumaryl alcohol <=> p-Hydroxyphenyl lignin (R04007, EC 1.11.1.21). Catalysed by catalase-peroxidase: Xcel_3312.
- Isopentenyl diphosphate + Geranyl diphosphate <=> 2-cis,6-trans-Farnesyl diphosphate. Geranyl diphosphate + Isopentenyl diphosphate <=> 2-cis,6-trans-Farnesyl diphosphate + Diphosphate (R08528, EC 2.5.1.68). Catalysed by short-chain Z-isoprenyl diphosphate synthase: Xcel_2629.
- Dimethylallyl diphosphate <=> tRNA containing 6-isopentenyladenosine. Dimethylallyl diphosphate + tRNA adenine <=> Diphosphate + tRNA containing 6-isopentenyladenosine (R01122, EC 2.5.1.75). Catalysed by tRNA dimethylallyltransferase: Xcel_1252.
- Dimethylallyl diphosphate <=> 1-Hydroxy-2-methyl-2-butenyl 4-diphosphate. Dimethylallyl diphosphate + 2 Oxidized ferredoxin + H2O <=> 1-Hydroxy-2-methyl-2-butenyl 4-diphosphate + 2 Reduced ferredoxin + 2 H+ (R08210, EC 1.17.7.4). Catalysed by 4-hydroxy-3-methylbut-2-en-1-yl diphosphate reductase: Xcel_0941.
- Menaquinone <=> Menaquinol. Menaquinone + H+ + NADH <=> Menaquinol + NAD+ (R02964, EC 1.6.5.2). Catalysed by NAD(P)H dehydrogenase (quinone): Xcel_0033.
- Phylloquinol <=> Phylloquinone. Phylloquinone + NADH + H+ <=> Phylloquinol + NAD+ (R03816, EC 1.6.5.2). Catalysed by NAD(P)H dehydrogenase (quinone): Xcel_0033.
- 2-Oxoglutarate <=> Succinyl-CoA. 2-Oxoglutarate + CoA + NAD+ <=> Succinyl-CoA + CO2 + NADH + H+ (R08549, EC 1.2.1.105). Catalysed by dihydrolipoyl dehydrogenase: Xcel_2352; multifunctional 2-oxoglutarate metabolism enzyme: Xcel_2487.
- L-Glutamate <=> 2-Oxoglutarate. 2 L-Glutamate + NADP+ <=> L-Glutamine + 2-Oxoglutarate + NADPH + H+ (R00114, EC 1.4.1.13). Catalysed by glutamate synthase (NADPH) large chain: Xcel_1503; glutamate synthase (NADPH) small chain: Xcel_1504.
- L-Glutamate <=> L-Glutamyl 5-phosphate. ATP + L-Glutamate <=> ADP + L-Glutamyl 5-phosphate (R00239, EC 2.7.2.11). Catalysed by glutamate 5-kinase: Xcel_2256.
- L-Glutamate <=> N-Acetyl-L-glutamate. Acetyl-CoA + L-Glutamate <=> CoA + N-Acetyl-L-glutamate (R00259, EC 2.3.1.1). Catalysed by amino-acid N-acetyltransferase: Xcel_0392; glutamate N-acetyltransferase / amino-acid N-acetyltransferase: Xcel_1328.
- N-Acetyl-L-glutamate <=> N-Acetyl-L-glutamate 5-phosphate. ATP + N-Acetyl-L-glutamate <=> ADP + N-Acetyl-L-glutamate 5-phosphate (R02649, EC 2.7.2.8). Catalysed by acetylglutamate kinase: Xcel_1329.
- Links L-2,4-Diaminobutanoate and 1,3-Diaminopropane. L-2,4-Diaminobutanoate <=> 1,3-Diaminopropane + CO2 (R07650, EC 4.1.1.86). Catalysed by L-2,4-diaminobutyrate decarboxylase: Xcel_1803.
- Uroporphyrinogen I <=> Coproporphyrinogen I. Uroporphyrinogen I <=> Coproporphyrinogen I + 4 CO2 (R04972, EC 4.1.1.37). Catalysed by uroporphyrinogen decarboxylase: Xcel_3249.
- Coproporphyrinogen III <=> Coproporphyrin III. Coproporphyrinogen III + 3 Oxygen <=> Coproporphyrin III + 3 Hydrogen peroxide (R04178, EC 1.3.3.15). Catalysed by protoporphyrinogen/coproporphyrinogen III oxidase: Xcel_3250.
- Heme <=> Heme O. Heme + H2O + trans,trans-Farnesyl diphosphate <=> Heme O + Diphosphate (R07411, EC 2.5.1.141). Catalysed by heme o synthase: Xcel_1558.
- Heme O <=> Heme A. Heme O + H2O + 2 Acceptor <=> Heme A + 2 Reduced acceptor (R07412, EC 1.17.99.9). Catalysed by heme a synthase: Xcel_1353.
- Heme <=> Biliverdin. Heme + 6 Reduced ferredoxin + 3 Oxygen + 6 H+ <=> Biliverdin + Fe2+ + CO + 6 Oxidized ferredoxin + 3 H2O (R11579, EC 1.14.15.20). Catalysed by heme oxygenase (biliverdin-producing, ferredoxin): Xcel_2758.
- 3-Phospho-D-glycerate <=> 3-Phospho-D-glyceroyl phosphate. ATP + 3-Phospho-D-glycerate <=> ADP + 3-Phospho-D-glyceroyl phosphate (R01512, EC 2.7.2.3). Catalysed by phosphoglycerate kinase: Xcel_1549.
- 3-Phospho-D-glycerate <=> 3-Phosphonooxypyruvate. 3-Phospho-D-glycerate + NAD+ <=> 3-Phosphonooxypyruvate + NADH + H+ (R01513, EC 1.1.1.95). Catalysed by D-3-phosphoglycerate dehydrogenase / 2-oxoglutarate reductase: Xcel_1261.
- L-Serine <=> Pyruvate. L-Serine <=> Pyruvate + Ammonia (R00220, EC 4.3.1.19). Catalysed by threonine dehydratase: Xcel_2636.
- L-Serine <=> O-Phospho-L-serine. O-Phospho-L-serine + H2O <=> L-Serine + Orthophosphate (R00582, EC 3.1.3.3). Catalysed by phosphoserine phosphatase: Xcel_1419.
- O-Phospho-L-serine <=> 3-Phosphonooxypyruvate. O-Phospho-L-serine + 2-Oxoglutarate <=> 3-Phosphonooxypyruvate + L-Glutamate (R04173, EC 2.6.1.52). Catalysed by phosphoserine aminotransferase: Xcel_2846.
- L-Serine <=> L-Cysteine. L-Serine + Hydrogen sulfide <=> L-Cysteine + H2O (R00891, EC 4.2.1.22). Catalysed by cystathionine beta-synthase: Xcel_2671.
- L-Serine <=> L-Cystathionine. L-Serine + L-Homocysteine <=> L-Cystathionine + H2O (R01290, EC 4.2.1.22). Catalysed by cystathionine beta-synthase: Xcel_2671.
- L-Cystathionine <=> L-Homocysteine. L-Cystathionine + H2O <=> L-Homocysteine + Ammonia + Pyruvate (R01286, EC 4.4.1.13). Catalysed by cysteine-S-conjugate beta-lyase: Xcel_0696.
- L-Homocysteine <=> L-Methionine. 5-Methyltetrahydrofolate + L-Homocysteine <=> Tetrahydrofolate + L-Methionine (R00946, EC 2.1.1.13). Catalysed by 5-methyltetrahydrofolate--homocysteine methyltransferase: Xcel_1940.
- 2-(2'-Methylthio)ethylmalic acid <=> 3-(2'-Methylthio)ethylmalic acid (R08620, EC 4.2.1.170). Catalysed by 3-isopropylmalate/(R)-2-methylmalate dehydratase large subunit: Xcel_2357.
- 2-Oxo-5-methylthiopentanoic acid <=> Homomethionine. 2-Oxo-5-methylthiopentanoic acid + L-Amino acid <=> Homomethionine + 2-Oxo acid (R08622, EC 2.6.1.-). Catalysed by branched-chain amino acid aminotransferase: Xcel_1875, Xcel_2382.
- L-Homocysteine <=> L-Methionine. 5-Methyltetrahydropteroyltri-L-glutamate + L-Homocysteine <=> Tetrahydropteroyltri-L-glutamate + L-Methionine (R04405, EC 2.1.1.14). Catalysed by 5-methyltetrahydropteroyltriglutamate--homocysteine methyltransferase: Xcel_1840.
- D-Glycerate <=> 2-Phospho-D-glycerate. D-Glycerate + ATP <=> 2-Phospho-D-glycerate + ADP (R08572, EC 2.7.1.165). Catalysed by glycerate 2-kinase: Xcel_2626.
- 2-Phospho-D-glycerate <=> Phosphoenolpyruvate. 2-Phospho-D-glycerate <=> Phosphoenolpyruvate + H2O (R00658, EC 4.2.1.11). Catalysed by enolase 1/2/3: Xcel_2682.
- 2-Phospho-D-glycerate <=> 3-Phospho-D-glycerate (R01518, EC 5.4.2.11). Catalysed by 2,3-bisphosphoglycerate-dependent phosphoglycerate mutase: Xcel_2972.
- Ammonia <=> L-Glutamine. L-Glutamine + H2O <=> L-Glutamate + Ammonia (R00256, EC 3.5.1.2, 6.3.5.5). Catalysed by carbamoyl-phosphate synthase large subunit: Xcel_1712; carbamoyl-phosphate synthase small subunit: Xcel_1711; phosphoribosylformylglycinamidine synthase subunit PurQ / glutaminase: Xcel_3126.
- Acarbose <=> Acarbose 7IV-phosphate. ATP + Acarbose <=> ADP + Acarbose 7IV-phosphate (R11184, EC 2.7.1.187). Catalysed by acarbose 7IV-phosphotransferase: Xcel_1009.
- L-Proline <=> (S)-1-Pyrroline-5-carboxylate. L-Proline + NAD+ <=> (S)-1-Pyrroline-5-carboxylate + NADH + H+ (R01248, EC 1.5.1.2). Catalysed by pyrroline-5-carboxylate reductase: Xcel_0399.
- L-Proline <=> (S)-1-Pyrroline-5-carboxylate. L-Proline + NADP+ <=> (S)-1-Pyrroline-5-carboxylate + NADPH + H+ (R01251, EC 1.5.1.2). Catalysed by pyrroline-5-carboxylate reductase: Xcel_0399.
- L-Proline <=> (S)-1-Pyrroline-5-carboxylate. L-Proline + Quinone <=> (S)-1-Pyrroline-5-carboxylate + Hydroquinone (R01253, EC 1.5.5.2). Catalysed by RHH-type transcriptional regulator, proline utilization regulon repressor / proline dehydrogenase / delta 1-pyrroline-5-carboxylate dehydrogenase: Xcel_2617.
- ATP + Glycerol <=> ADP + sn-Glycerol 3-phosphate (R00847, EC 2.7.1.30). Catalysed by glycerol kinase: Xcel_0389.
- Links sn-Glycerol 3-phosphate and Glycerol. sn-Glycerol 3-phosphate + H2O <=> Glycerol + Orthophosphate (R00841, EC 3.1.3.21). Catalysed by glycerol-1-phosphatase: Xcel_1338.
- Phosphatidate <=> CDP-diacylglycerol. CTP + Phosphatidate <=> Diphosphate + CDP-diacylglycerol (R01799, EC 2.7.7.41). Catalysed by phosphatidate cytidylyltransferase: Xcel_1184.
- Phosphatidate <=> 1-Acyl-sn-glycerol 3-phosphate. Phosphatidate + CoA <=> 1-Acyl-sn-glycerol 3-phosphate + Acyl-CoA (R02241, EC 2.3.1.51). Catalysed by 1-acyl-sn-glycerol-3-phosphate acyltransferase: Xcel_0053, Xcel_2000.
- 1,2-Diacyl-sn-glycerol <=> Phosphatidate. ATP + 1,2-Diacyl-sn-glycerol <=> ADP + Phosphatidate (R02240, EC 2.7.1.107). Catalysed by diacylglycerol kinase (ATP): Xcel_1778.
- Links Triacylglycerol and 1,2-Diacyl-sn-glycerol. Triacylglycerol + CoA <=> 1,2-Diacyl-sn-glycerol + Acyl-CoA (R02251, EC 2.3.1.20). Catalysed by wax synthase / diacylglycerol O-acyltransferase: Xcel_2403.
- ADP <=> ATP. ATP + NDP <=> ADP + Nucleoside triphosphate (R00331, EC 2.7.4.6). Catalysed by nucleoside-diphosphate kinase: Xcel_1158.
- L-Glutamate 5-semialdehyde <=> L-Glutamyl 5-phosphate. L-Glutamate 5-semialdehyde + Orthophosphate + NADP+ <=> L-Glutamyl 5-phosphate + NADPH + H+ (R03313, EC 1.2.1.41). Catalysed by glutamate-5-semialdehyde dehydrogenase: Xcel_2254.
- N-Acetyl-L-glutamate 5-semialdehyde <=> N-Acetyl-L-glutamate 5-phosphate. N-Acetyl-L-glutamate 5-semialdehyde + Orthophosphate + NADP+ <=> N-Acetyl-L-glutamate 5-phosphate + NADPH + H+ (R03443, EC 1.2.1.38). Catalysed by N-acetyl-gamma-glutamyl-phosphate reductase: Xcel_1327.
- N-Methylputrescine <=> 1-Methylpyrrolinium. N-Methylputrescine + Oxygen + H+ <=> 1-Methylpyrrolinium + Hydrogen peroxide + Ammonia (R04027, EC 1.4.3.21). Catalysed by primary-amine oxidase: Xcel_3066.
- L-Ornithine <=> L-Proline. L-Ornithine <=> L-Proline + Ammonia (R00671, EC 4.3.1.12). Catalysed by ornithine cyclodeaminase: Xcel_3303.
- sn-Glycerol 3-phosphate <=> Glycerone phosphate. sn-Glycerol 3-phosphate + NAD+ <=> Glycerone phosphate + NADH + H+ (R00842, EC 1.1.1.94). Catalysed by glycerol-3-phosphate dehydrogenase (NAD(P)+): Xcel_2292.
- sn-Glycerol 3-phosphate <=> Glycerone phosphate. sn-Glycerol 3-phosphate + NADP+ <=> Glycerone phosphate + NADPH + H+ (R00844, EC 1.1.1.94). Catalysed by glycerol-3-phosphate dehydrogenase (NAD(P)+): Xcel_2292.
- sn-Glycerol 3-phosphate <=> Glycerone phosphate. sn-Glycerol 3-phosphate + FAD <=> Glycerone phosphate + FADH2 (R00848, EC 1.1.5.3). Catalysed by glycerol-3-phosphate dehydrogenase: Xcel_0391.
- D-Ribulose 5-phosphate <=> D-Xylulose 5-phosphate (R01529, EC 5.1.3.1). Catalysed by ribulose-phosphate 3-epimerase: Xcel_1725.
- 2-Polyprenyl-6-methoxy-1,4-benzoquinone <=> 2-Polyprenyl-3-methyl-6-methoxy-1,4-benzoquinone. 2-Polyprenyl-6-methoxy-1,4-benzoquinone + S-Adenosyl-L-methionine <=> 2-Polyprenyl-3-methyl-6-methoxy-1,4-benzoquinone + S-Adenosyl-L-homocysteine (R08774). Catalysed by demethylmenaquinone methyltransferase / 2-methoxy-6-polyprenyl-1,4-benzoquinol methylase: Xcel_0467.
- D-Fructose 6-phosphate <=> D-Fructose 1,6-bisphosphate. ATP + D-Fructose 6-phosphate <=> ADP + D-Fructose 1,6-bisphosphate (R00756, EC 2.7.1.11). Catalysed by ATP-dependent phosphofructokinase / diphosphate-dependent phosphofructokinase: Xcel_1514.
- D-Fructose 1,6-bisphosphate <=> Glycerone phosphate + D-Glyceraldehyde 3-phosphate (R01068, EC 4.1.2.13). Catalysed by fructose-bisphosphate aldolase, class II: Xcel_0078, Xcel_3142.
- D-Glyceraldehyde 3-phosphate <=> Glycerone phosphate (R01015, EC 5.3.1.1). Catalysed by triosephosphate isomerase (TIM): Xcel_1550.
- D-Glyceraldehyde 3-phosphate <=> 3-Phospho-D-glyceroyl phosphate. D-Glyceraldehyde 3-phosphate + Orthophosphate + NAD+ <=> 3-Phospho-D-glyceroyl phosphate + NADH + H+ (R01061, EC 1.2.1.12). Catalysed by glyceraldehyde 3-phosphate dehydrogenase (phosphorylating): Xcel_1548, Xcel_2303.
- D-Glyceraldehyde 3-phosphate + D-Fructose 6-phosphate <=> D-Erythrose 4-phosphate + D-Xylulose 5-phosphate. D-Fructose 6-phosphate + D-Glyceraldehyde 3-phosphate <=> D-Erythrose 4-phosphate + D-Xylulose 5-phosphate (R01067, EC 2.2.1.1). Catalysed by transketolase: Xcel_1557.
- D-Glyceraldehyde 3-phosphate + Sedoheptulose 7-phosphate <=> D-Xylulose 5-phosphate + D-Ribose 5-phosphate. Sedoheptulose 7-phosphate + D-Glyceraldehyde 3-phosphate <=> D-Ribose 5-phosphate + D-Xylulose 5-phosphate (R01641, EC 2.2.1.1). Catalysed by transketolase: Xcel_1557.
- D-Ribose 5-phosphate <=> 5-Phospho-alpha-D-ribose 1-diphosphate. ATP + D-Ribose 5-phosphate <=> AMP + 5-Phospho-alpha-D-ribose 1-diphosphate (R01049, EC 2.7.6.1). Catalysed by ribose-phosphate pyrophosphokinase: Xcel_2708.
- D-Ribose 5-phosphate <=> D-Ribulose 5-phosphate (R01056, EC 5.3.1.6). Catalysed by ribose 5-phosphate isomerase B: Xcel_1105.
- D-Glyceraldehyde 3-phosphate + Sedoheptulose 7-phosphate <=> D-Erythrose 4-phosphate + D-Fructose 6-phosphate. Sedoheptulose 7-phosphate + D-Glyceraldehyde 3-phosphate <=> D-Erythrose 4-phosphate + D-Fructose 6-phosphate (R08575, EC 2.2.1.2). Catalysed by transaldolase: Xcel_1556.
- D-Fructose 6-phosphate <=> D-Fructose 1,6-bisphosphate. Diphosphate + D-Fructose 6-phosphate <=> Orthophosphate + D-Fructose 1,6-bisphosphate (R00764, EC 2.7.1.90). Catalysed by diphosphate-dependent phosphofructokinase: Xcel_1999; ATP-dependent phosphofructokinase / diphosphate-dependent phosphofructokinase: Xcel_1514.
- L-2-Aminoadipate <=> 2-Oxoadipate. L-2-Aminoadipate + 2-Oxoglutarate <=> 2-Oxoadipate + L-Glutamate (R01939, EC 2.6.1.39). Catalysed by 2-aminoadipate transaminase: Xcel_3370.
- 2-Oxoadipate <=> Glutaryl-CoA. 2-Oxoadipate + CoA + NAD+ <=> Glutaryl-CoA + CO2 + NADH + H+ (R01933, EC 1.2.1.-). Catalysed by dihydrolipoyl dehydrogenase: Xcel_2352.
- Glutaryl-CoA <=> Crotonoyl-CoA. Glutaryl-CoA + Electron-transferring flavoprotein <=> Crotonoyl-CoA + Reduced electron-transferring flavoprotein + CO2 (R02488, EC 1.3.8.6). Catalysed by glutaryl-CoA dehydrogenase: Xcel_0223.
- Deacetylcephalosporin C <=> Cephalosporin C. Cephalosporin C + H2O <=> Deacetylcephalosporin C + Acetate (R03062, EC 3.1.1.41). Catalysed by cephalosporin-C deacetylase: Xcel_2723.
- Indole <=> L-Tryptophan. L-Serine + Indole <=> L-Tryptophan + H2O (R00674, EC 4.2.1.20). Catalysed by tryptophan synthase alpha chain: Xcel_1501; tryptophan synthase beta chain: Xcel_1500.
- Propanoyl-CoA <=> (S)-Methylmalonyl-CoA. ATP + Propanoyl-CoA + HCO3- <=> ADP + Orthophosphate + (S)-Methylmalonyl-CoA (R01859, EC 6.4.1.3). Catalysed by acetyl-CoA/propionyl-CoA/long-chain acyl-CoA carboxylase, biotin carboxylase, biotin carboxyl carrier protein: Xcel_1012; propionyl-CoA/long-chain acyl-CoA carboxylase carboxyl transferase subunit: Xcel_1021.
- Prephenate <=> 3-(4-Hydroxyphenyl)pyruvate. Prephenate + NAD+ <=> 3-(4-Hydroxyphenyl)pyruvate + CO2 + NADH + H+ (R01728, EC 1.3.1.12). Catalysed by prephenate dehydrogenase: Xcel_0968.
- Isocitrate <=> Oxalosuccinate. Isocitrate + NADP+ <=> Oxalosuccinate + NADPH + H+ (R01899, EC 1.1.1.42). Catalysed by isocitrate dehydrogenase: Xcel_3100.
- Oxalosuccinate <=> 2-Oxoglutarate. Oxalosuccinate <=> 2-Oxoglutarate + CO2 (R00268, EC 1.1.1.42). Catalysed by isocitrate dehydrogenase: Xcel_3100.
- (S)-Malate <=> Oxaloacetate. (S)-Malate + Quinone <=> Oxaloacetate + Hydroquinone (R00361, EC 1.1.5.4). Catalysed by malate dehydrogenase (quinone): Xcel_2241.
- (S)-Malate <=> Fumarate. (S)-Malate <=> Fumarate + H2O (R01082, EC 4.2.1.2). Catalysed by fumarate hydratase, class II: Xcel_0935.
- D-Glucose 1-phosphate <=> alpha-D-Glucose 6-phosphate (R00959, EC 5.4.2.2). Catalysed by phosphoglucomutase: Xcel_0168.
- alpha-D-Glucose 6-phosphate <=> beta-D-Glucose 6-phosphate (R02739, EC 5.3.1.9). Catalysed by glucose-6-phosphate isomerase: Xcel_0183.
- beta-D-Glucose 6-phosphate <=> D-Glucono-1,5-lactone 6-phosphate. beta-D-Glucose 6-phosphate + NADP+ <=> D-Glucono-1,5-lactone 6-phosphate + NADPH + H+ (R02736, EC 1.1.1.363, 1.1.1.49). Catalysed by glucose-6-phosphate 1-dehydrogenase: Xcel_1555.
- D-Glucono-1,5-lactone 6-phosphate <=> 6-Phospho-D-gluconate. D-Glucono-1,5-lactone 6-phosphate + H2O <=> 6-Phospho-D-gluconate (R02035, EC 3.1.1.31). Catalysed by 6-phosphogluconolactonase: Xcel_1553.
- 6-Phospho-D-gluconate <=> D-Ribulose 5-phosphate. 6-Phospho-D-gluconate + NADP+ <=> D-Ribulose 5-phosphate + CO2 + NADPH + H+ (R01528, EC 1.1.1.44). Catalysed by 6-phosphogluconate dehydrogenase: Xcel_0003, Xcel_1889.
- 6-Phospho-D-gluconate <=> D-Ribulose 5-phosphate. 6-Phospho-D-gluconate + NAD+ <=> D-Ribulose 5-phosphate + CO2 + NADH + H+ (R10221, EC 1.1.1.343). Catalysed by 6-phosphogluconate dehydrogenase: Xcel_0003, Xcel_1889.
- beta-D-Glucose 6-phosphate <=> D-Glucono-1,5-lactone 6-phosphate. beta-D-Glucose 6-phosphate + NAD+ <=> D-Glucono-1,5-lactone 6-phosphate + NADH + H+ (R10907, EC 1.1.1.363). Catalysed by glucose-6-phosphate 1-dehydrogenase: Xcel_1555.
- alpha-D-Glucose 6-phosphate <=> beta-D-Fructose 6-phosphate (R02740, EC 5.3.1.9). Catalysed by glucose-6-phosphate isomerase: Xcel_0183.
- alpha-D-Glucose 6-phosphate <=> D-Fructose 6-phosphate (R13199, EC 5.3.1.9). Catalysed by glucose-6-phosphate isomerase: Xcel_0183.
- D-Glucose 1-phosphate <=> D-Glucose 6-phosphate (R08639, EC 5.4.2.2). Catalysed by phosphoglucomutase: Xcel_0168.
- D-Glucose 6-phosphate <=> D-Glucose. ATP + D-Glucose <=> ADP + D-Glucose 6-phosphate (R00299, EC 2.7.1.2). Catalysed by glucokinase: Xcel_1048, Xcel_2002, Xcel_2121.
- D-Gluconic acid <=> 6-Phospho-D-gluconate. ATP + D-Gluconic acid <=> ADP + 6-Phospho-D-gluconate (R01737, EC 2.7.1.12). Catalysed by gluconokinase: Xcel_0162.
- D-Glucose 6-phosphate <=> D-Fructose 6-phosphate (R00771, EC 5.3.1.9). Catalysed by glucose-6-phosphate isomerase: Xcel_0183.
- D-Glucose 6-phosphate <=> 1D-myo-Inositol 3-phosphate (R07324, EC 5.5.1.4). Catalysed by myo-inositol-1-phosphate synthase: Xcel_3359.
- 1D-myo-Inositol 3-phosphate <=> myo-Inositol. 1D-myo-Inositol 3-phosphate + H2O <=> myo-Inositol + Orthophosphate (R01187, EC 3.1.3.25). Catalysed by myo-inositol-1(or 4)-monophosphatase: Xcel_1925.
- Starch <=> D-Glucose 1-phosphate. Starch + Orthophosphate <=> Amylose + D-Glucose 1-phosphate (R02111, EC 2.4.1.1). Catalysed by glycogen phosphorylase: Xcel_2219; 4-alpha-glucanotransferase: Xcel_1101.
- Starch <=> Maltose + Dextrin. Starch <=> Dextrin + Maltose (R02112, EC 3.2.1.1). Catalysed by maltose alpha-D-glucosyltransferase / alpha-amylase: Xcel_2418.
- Maltodextrin <=> Maltose. Maltodextrin + H2O <=> Maltose (R11262, EC 3.2.1.1). Catalysed by maltose alpha-D-glucosyltransferase / alpha-amylase: Xcel_2418.
- alpha,alpha-Trehalose <=> D-Glucose. alpha,alpha-Trehalose + H2O <=> 2 D-Glucose (R00010, EC 3.2.1.28). Catalysed by alpha,alpha-trehalase: Xcel_2670.
- L-Homoserine <=> O-Succinyl-L-homoserine. Succinyl-CoA + L-Homoserine <=> CoA + O-Succinyl-L-homoserine (R01777, EC 2.3.1.46). Catalysed by homoserine O-acetyltransferase/O-succinyltransferase: Xcel_3002.
- O-Succinyl-L-homoserine <=> Succinate + L-Cystathionine. O-Succinyl-L-homoserine + L-Cysteine <=> L-Cystathionine + Succinate (R03260, EC 2.5.1.48). Catalysed by cystathionine gamma-synthase: Xcel_2290, Xcel_2638.
- Succinate <=> Succinyl-CoA. ATP + Succinate + CoA <=> ADP + Orthophosphate + Succinyl-CoA (R00405, EC 6.2.1.5). Catalysed by succinyl-CoA synthetase alpha subunit: Xcel_0728; succinyl-CoA synthetase beta subunit: Xcel_0727.
- Succinate <=> Fumarate. Quinone + Succinate <=> Hydroquinone + Fumarate (R02164, EC 1.3.5.1). Catalysed by succinate dehydrogenase flavoprotein subunit: Xcel_0894, Xcel_0988, Xcel_2214; succinate dehydrogenase iron-sulfur subunit: Xcel_0987, Xcel_2215; succinate dehydrogenase cytochrome b subunit: Xcel_0990; succinate dehydrogenase membrane anchor subunit: Xcel_0989; succinate dehydrogenase flavoprotein subunit: Xcel_0166; succinate dehydrogenase iron-sulfur subunit: Xcel_0167.
- L-Threonine <=> Glycine. L-Threonine <=> Glycine + Acetaldehyde (R00751, EC 4.1.2.48). Catalysed by threonine aldolase: Xcel_0112.
- L-Threonine <=> 2-Oxobutanoate. L-Threonine <=> 2-Oxobutanoate + Ammonia (R00996, EC 4.3.1.19). Catalysed by threonine dehydratase: Xcel_2636.
- Penicillin <=> 6-Aminopenicillanate. Penicillin + H2O <=> Carboxylate + 6-Aminopenicillanate (R02170, EC 3.5.1.11). Catalysed by penicillin G amidase: Xcel_1800, Xcel_2814.
- Fe-coproporphyrin III <=> Coproporphyrin III. Fe-coproporphyrin III + 2 H+ <=> Coproporphyrin III + Fe2+ (R11329, EC 4.99.1.9). Catalysed by protoporphyrin/coproporphyrin ferrochelatase: Xcel_2624.
- Aminofructose 6-phosphate <=> Iminoerythrose 4-phosphate. Aminofructose 6-phosphate + D-Ribose 5-phosphate <=> Iminoerythrose 4-phosphate + Sedoheptulose 7-phosphate (R06590, EC 2.2.1.1). Catalysed by transketolase: Xcel_1557.
- Cadaverine <=> 5-Aminopentanal. Cadaverine + H2O + Oxygen <=> 5-Aminopentanal + Ammonia + Hydrogen peroxide (R06740, EC 1.4.3.21). Catalysed by primary-amine oxidase: Xcel_3066.
- AMP <=> ADP. ATP + AMP <=> 2 ADP (R00127, EC 2.7.4.3). Catalysed by adenylate kinase: Xcel_0648.
- IMP <=> 1-(5'-Phosphoribosyl)-5-formamido-4-imidazolecarboxamide. IMP + H2O <=> 1-(5'-Phosphoribosyl)-5-formamido-4-imidazolecarboxamide (R01127, EC 3.5.4.10). Catalysed by phosphoribosylaminoimidazolecarboxamide formyltransferase / IMP cyclohydrolase: Xcel_0738.
- IMP <=> Xanthosine 5'-phosphate. IMP + NAD+ + H2O <=> Xanthosine 5'-phosphate + NADH + H+ (R01130, EC 1.1.1.205). Catalysed by IMP dehydrogenase: Xcel_0687, Xcel_0689.
- Xanthosine 5'-phosphate <=> Xanthine. Xanthosine 5'-phosphate + Diphosphate <=> Xanthine + 5-Phospho-alpha-D-ribose 1-diphosphate (R02142, EC 2.4.2.8). Catalysed by hypoxanthine phosphoribosyltransferase: Xcel_2988.
- Xanthosine 5'-phosphate <=> Xanthosine. Xanthosine 5'-phosphate + H2O <=> Xanthosine + Orthophosphate (R02719, EC 3.1.3.5). Catalysed by 5'-nucleotidase: Xcel_3091; 5'-nucleotidase: Xcel_3145; 5'/3'-nucleotidase: Xcel_2766.
- Xanthosine <=> Xanthine. Xanthosine + Orthophosphate <=> Xanthine + alpha-D-Ribose 1-phosphate (R02297, EC 2.4.2.1). Catalysed by purine-nucleoside phosphorylase: Xcel_1006.
- Sulfate <=> Adenylyl sulfate. ATP + Sulfate <=> Diphosphate + Adenylyl sulfate (R00529, EC 2.7.7.4). Catalysed by sulfate adenylyltransferase subunit 1: Xcel_0715; sulfate adenylyltransferase subunit 2: Xcel_0716.
- L-Asparagine <=> L-Aspartate. ATP + L-Aspartate + L-Glutamine + H2O <=> AMP + Diphosphate + L-Asparagine + L-Glutamate (R00578, EC 6.3.5.4). Catalysed by asparagine synthase (glutamine-hydrolysing): Xcel_0090.
- (S)-Lactate <=> Pyruvate. (S)-Lactate + NAD+ <=> Pyruvate + NADH + H+ (R00703, EC 1.1.1.27). Catalysed by L-lactate dehydrogenase: Xcel_1257.
- Ethanol <=> Acetaldehyde. Ethanol + NAD+ <=> Acetaldehyde + NADH + H+ (R00754, EC 1.1.1.1). Catalysed by acetaldehyde dehydrogenase / alcohol dehydrogenase: Xcel_2405.
- 5-Phosphoribosylamine <=> 5-Phospho-alpha-D-ribose 1-diphosphate. 5-Phosphoribosylamine + Diphosphate + L-Glutamate <=> L-Glutamine + 5-Phospho-alpha-D-ribose 1-diphosphate + H2O (R01072, EC 2.4.2.14). Catalysed by amidophosphoribosyltransferase: Xcel_3089.
- L-Leucine <=> 4-Methyl-2-oxopentanoate. L-Leucine + 2-Oxoglutarate <=> 4-Methyl-2-oxopentanoate + L-Glutamate (R01090, EC 2.6.1.42). Catalysed by branched-chain amino acid aminotransferase: Xcel_1875, Xcel_2382.
- Butanoyl-CoA <=> Crotonoyl-CoA. Butanoyl-CoA + FAD <=> FADH2 + Crotonoyl-CoA (R01175, EC 1.3.3.6, 1.3.8.7). Catalysed by acyl-CoA oxidase: Xcel_3111; acyl-CoA dehydrogenase: Xcel_1042.
- alpha-D-Glucose <=> beta-D-Glucose (R01602, EC 5.1.3.3). Catalysed by aldose 1-epimerase: Xcel_2489.
- beta-D-Glucose <=> beta-D-Glucose 6-phosphate. ATP + beta-D-Glucose <=> ADP + beta-D-Glucose 6-phosphate (R01600, EC 2.7.1.2). Catalysed by glucokinase: Xcel_1048, Xcel_2002, Xcel_2121.
- beta-D-Glucose <=> beta-D-Glucose 6-phosphate. Polyphosphate + beta-D-Glucose <=> Polyphosphate + beta-D-Glucose 6-phosphate (R02187, EC 2.7.1.63). Catalysed by polyphosphate glucokinase: Xcel_0657, Xcel_2049.
- Apo-[acyl-carrier protein] <=> Acyl-carrier protein. CoA + Apo-[acyl-carrier protein] <=> Adenosine 3',5'-bisphosphate + Acyl-carrier protein (R01625, EC 2.7.8.7). Catalysed by holo-[acyl-carrier protein] synthase: Xcel_0668.
- alpha-D-Glucose <=> alpha-D-Glucose 6-phosphate. ATP + alpha-D-Glucose <=> ADP + alpha-D-Glucose 6-phosphate (R01786, EC 2.7.1.2). Catalysed by glucokinase: Xcel_1048, Xcel_2002, Xcel_2121.
- alpha-D-Glucose <=> alpha-D-Glucose 6-phosphate. Polyphosphate + alpha-D-Glucose <=> Polyphosphate + alpha-D-Glucose 6-phosphate (R02189, EC 2.7.1.63). Catalysed by polyphosphate glucokinase: Xcel_0657, Xcel_2049.
- N-Acetylornithine <=> N-Acetyl-L-glutamate 5-semialdehyde. N-Acetylornithine + 2-Oxoglutarate <=> N-Acetyl-L-glutamate 5-semialdehyde + L-Glutamate (R02283, EC 2.6.1.11). Catalysed by acetylornithine/N-succinyldiaminopimelate aminotransferase: Xcel_1330.
- Prunasin <=> Mandelonitrile. Prunasin + H2O <=> Mandelonitrile + D-Glucose (R02558, EC 3.2.1.21). Catalysed by beta-glucosidase: Xcel_0928, Xcel_1195; beta-glucosidase: Xcel_2440, Xcel_2614.
- Long-chain alcohol <=> Wax ester. Long-chain acyl-CoA + Long-chain alcohol <=> CoA + Wax ester (R13459, EC 2.3.1.75). Catalysed by wax synthase / diacylglycerol O-acyltransferase: Xcel_2403.
- Prunasin <=> Amygdalin. Prunasin + D-Glucose <=> Amygdalin + H2O (R02985, EC 3.2.1.21). Catalysed by beta-glucosidase: Xcel_0928, Xcel_1195; beta-glucosidase: Xcel_2440, Xcel_2614.
- (S)-2-Methylbutanoyl-CoA <=> 2-Methylbut-2-enoyl-CoA. (S)-2-Methylbutanoyl-CoA + Acceptor <=> 2-Methylbut-2-enoyl-CoA + Reduced acceptor (R03172, EC 1.3.8.5, 1.3.8.7). Catalysed by acyl-CoA dehydrogenase: Xcel_1042; short-chain 2-methylacyl-CoA dehydrogenase: Xcel_2102.
- Links (S)-2-Methylbutanoyl-CoA and CoA. (S)-2-Methylbutanoyl-CoA + Enzyme N6-(dihydrolipoyl)lysine <=> CoA + [Dihydrolipoyllysine-residue (2-methylpropanoyl)transferase] S-(2-methylbutanoyl)dihydrolipoyllysine (R03174, EC 2.3.1.168). Catalysed by 2-oxoisovalerate dehydrogenase E2 component (dihydrolipoyl transacylase): Xcel_2099, Xcel_3221.
- 5-Phosphoribosylamine <=> 5'-Phosphoribosylglycinamide. ATP + 5-Phosphoribosylamine + Glycine <=> ADP + Orthophosphate + 5'-Phosphoribosylglycinamide (R04144, EC 6.3.4.13). Catalysed by phosphoribosylamine---glycine ligase: Xcel_3134.
- 5'-Phosphoribosylglycinamide <=> 5'-Phosphoribosyl-N-formylglycinamide. 10-Formyltetrahydrofolate + 5'-Phosphoribosylglycinamide <=> Tetrahydrofolate + 5'-Phosphoribosyl-N-formylglycinamide (R04325, EC 2.1.2.2). Catalysed by phosphoribosylglycinamide formyltransferase 1: Xcel_0737.
- 5'-Phosphoribosyl-N-formylglycinamide <=> 2-(Formamido)-N1-(5'-phosphoribosyl)acetamidine. ATP + 5'-Phosphoribosyl-N-formylglycinamide + L-Glutamine + H2O <=> ADP + Orthophosphate + 2-(Formamido)-N1-(5'-phosphoribosyl)acetamidine + L-Glutamate (R04463, EC 6.3.5.3). Catalysed by phosphoribosylformylglycinamidine synthase subunit PurS: Xcel_3127; phosphoribosylformylglycinamidine synthase subunit PurQ / glutaminase: Xcel_3126; phosphoribosylformylglycinamidine synthase subunit PurL: Xcel_3107.
- 2-(Formamido)-N1-(5'-phosphoribosyl)acetamidine <=> Aminoimidazole ribotide. ATP + 2-(Formamido)-N1-(5'-phosphoribosyl)acetamidine <=> ADP + Orthophosphate + Aminoimidazole ribotide (R04208, EC 6.3.3.1). Catalysed by phosphoribosylformylglycinamidine cyclo-ligase: Xcel_3088.
- Aminoimidazole ribotide <=> 5-Carboxyamino-1-(5-phospho-D-ribosyl)imidazole. ATP + Aminoimidazole ribotide + HCO3- <=> ADP + Orthophosphate + 5-Carboxyamino-1-(5-phospho-D-ribosyl)imidazole (R07404, EC 6.3.4.18). Catalysed by 5-(carboxyamino)imidazole ribonucleotide synthase: Xcel_2597.
- 5-Carboxyamino-1-(5-phospho-D-ribosyl)imidazole <=> 1-(5-Phospho-D-ribosyl)-5-amino-4-imidazolecarboxylate (R07405, EC 5.4.99.18). Catalysed by 5-(carboxyamino)imidazole ribonucleotide mutase: Xcel_2596.
- 1-(5-Phospho-D-ribosyl)-5-amino-4-imidazolecarboxylate <=> 1-(5'-Phosphoribosyl)-5-amino-4-(N-succinocarboxamide)-imidazole. ATP + 1-(5-Phospho-D-ribosyl)-5-amino-4-imidazolecarboxylate + L-Aspartate <=> ADP + Orthophosphate + 1-(5'-Phosphoribosyl)-5-amino-4-(N-succinocarboxamide)-imidazole (R04591, EC 6.3.2.6). Catalysed by phosphoribosylaminoimidazole-succinocarboxamide synthase: Xcel_3133.
- 1-(5'-Phosphoribosyl)-5-amino-4-(N-succinocarboxamide)-imidazole <=> 1-(5'-Phosphoribosyl)-5-amino-4-imidazolecarboxamide. 1-(5'-Phosphoribosyl)-5-amino-4-(N-succinocarboxamide)-imidazole <=> Fumarate + 1-(5'-Phosphoribosyl)-5-amino-4-imidazolecarboxamide (R04559, EC 4.3.2.2). Catalysed by adenylosuccinate lyase: Xcel_3228.
- 1-(5'-Phosphoribosyl)-5-amino-4-imidazolecarboxamide <=> 1-(5'-Phosphoribosyl)-5-formamido-4-imidazolecarboxamide. 10-Formyltetrahydrofolate + 1-(5'-Phosphoribosyl)-5-amino-4-imidazolecarboxamide <=> Tetrahydrofolate + 1-(5'-Phosphoribosyl)-5-formamido-4-imidazolecarboxamide (R04560, EC 2.1.2.3). Catalysed by phosphoribosylaminoimidazolecarboxamide formyltransferase / IMP cyclohydrolase: Xcel_0738.
- 5'-Phosphoribosylglycinamide <=> 5'-Phosphoribosyl-N-formylglycinamide. Formate + ATP + 5'-Phosphoribosylglycinamide <=> ADP + Orthophosphate + 5'-Phosphoribosyl-N-formylglycinamide (R06974, EC 6.3.1.21). Catalysed by phosphoribosylglycinamide formyltransferase 2: Xcel_3144.
- 2-Octaprenyl-6-methoxy-1,4-benzoquinone <=> 2-Octaprenyl-3-methyl-6-methoxy-1,4-benzoquinone. 2-Octaprenyl-6-methoxy-1,4-benzoquinone + S-Adenosyl-L-methionine <=> 2-Octaprenyl-3-methyl-6-methoxy-1,4-benzoquinone + S-Adenosyl-L-homocysteine (R04990). Catalysed by demethylmenaquinone methyltransferase / 2-methoxy-6-polyprenyl-1,4-benzoquinol methylase: Xcel_0467.
- Very-long-chain acyl-CoA <=> Very-long-chain alpha-carboxyacyl-CoA. ATP + Very-long-chain acyl-CoA + HCO3- <=> ADP + Orthophosphate + Very-long-chain alpha-carboxyacyl-CoA (R13256, EC 6.4.1.-). Catalysed by acetyl-CoA/propionyl-CoA/long-chain acyl-CoA carboxylase, biotin carboxylase, biotin carboxyl carrier protein: Xcel_1012; propionyl-CoA/long-chain acyl-CoA carboxylase carboxyl transferase subunit: Xcel_1021.
- Bilirubin <=> Biliverdin. Bilirubin + Oxidised coenzyme F420-(gamma-Glu)n <=> Biliverdin + Reduced coenzyme F420-(gamma-Glu)n (R12481, EC 1.3.98.-). Catalysed by F420H(2)-dependent biliverdin reductase: Xcel_1298.
- Links Very-long-chain acyl-[acyl-carrier protein] and Very-long-chain trans-2-enoyl-[acyl-carrier protein]. Very-long-chain acyl-[acyl-carrier protein] + NAD+ <=> Very-long-chain trans-2-enoyl-[acyl-carrier protein] + NADH + H+ (R13265, EC 1.3.1.118). Catalysed by meromycolic acid enoyl-[acyl-carrier protein] reductase: Xcel_1417.
- UDP-glucose <=> D-Glucose 1-phosphate. UTP + D-Glucose 1-phosphate <=> Diphosphate + UDP-glucose (R00289, EC 2.7.7.9). Catalysed by UTP--glucose-1-phosphate uridylyltransferase: Xcel_1794.
- D-Fructose <=> D-Fructose 6-phosphate. ATP + D-Fructose <=> ADP + D-Fructose 6-phosphate (R00760, EC 2.7.1.4). Catalysed by fructokinase: Xcel_0270.
- Sucrose <=> D-Fructose. Sucrose + H2O <=> D-Fructose + D-Glucose (R00801, EC 3.2.1.20). Catalysed by alpha-glucosidase: Xcel_0062, Xcel_2119, Xcel_2158, Xcel_2159, Xcel_2164, Xcel_2798.
- UDP-glucose <=> alpha,alpha'-Trehalose 6-phosphate. UDP-glucose + alpha-D-Glucose 6-phosphate <=> UDP + alpha,alpha'-Trehalose 6-phosphate (R02737, EC 2.4.1.15). Catalysed by trehalose 6-phosphate synthase/phosphatase: Xcel_2949.
- alpha,alpha'-Trehalose 6-phosphate <=> alpha,alpha-Trehalose. alpha,alpha'-Trehalose 6-phosphate + H2O <=> alpha,alpha-Trehalose + Orthophosphate (R02778, EC 3.1.3.12). Catalysed by trehalose 6-phosphate synthase/phosphatase: Xcel_2949.
- (S)-3-Methyl-2-oxopentanoic acid + Enzyme N6-(lipoyl)lysine <=> [Dihydrolipoyllysine-residue (2-methylpropanoyl)transferase] S-(2-methylbutanoyl)dihydrolipoyllysine + CO2 (R04225, EC 1.2.4.4). Catalysed by 2-oxoisovalerate dehydrogenase E1 component subunit alpha: Xcel_2097, Xcel_3223; 2-oxoisovalerate dehydrogenase E1 component subunit beta: Xcel_2098, Xcel_3222.
- Enzyme N6-(dihydrolipoyl)lysine + NAD+ <=> Enzyme N6-(lipoyl)lysine + NADH + H+ (R07618, EC 1.8.1.4). Catalysed by dihydrolipoyl dehydrogenase: Xcel_2352.
- Long-chain acyl-[acyl-carrier protein] + NAD+ <=> Long-chain trans-2-enoyl-[acyl-carrier protein] + NADH + H+ (R13261, EC 1.3.1.118). Catalysed by meromycolic acid enoyl-[acyl-carrier protein] reductase: Xcel_1417.

[Other genes on the map]
- Xcel_3206: pyruvate, phosphate dikinase [K01006; EC 2.7.9.1]

[Modules complete in this genome]
- Valine/isoleucine biosynthesis, pyruvate => valine / 2-oxobutanoate => isoleucine (M00019)
- Cysteine biosynthesis, serine => cysteine (M00021)
- Histidine biosynthesis, PRPP => histidine (M00026)
- Glyoxylate cycle (M00012)
- Threonine biosynthesis, aspartate => homoserine => threonine (M00018)
- Leucine biosynthesis, 2-oxoisovalerate => 2-oxoisocaproate (M00432)
- Siroheme biosynthesis, glutamyl-tRNA => siroheme (M00846)
- dTDP-L-Rha biosynthesis, Glc-1P => dTDP-L-Rha (M00793)
- Ornithine-ammonia cycle (M00978)
